iMM904SL (BioSystemsUM/MEWpy): Glycine, serine and threonine metabolism
Organism: Saccharomyces cerevisiae S288C
7 reactions and 6 genes.
The model file names no subsystems; reactions are grouped by the subsystem or pathway that their identifiers have in BiGG, VMH, KEGG or MetaCyc, so a group may be only a fragment of its pathway.

reaction | equation | compartment | EC | gene rule | PMID
Glycine hydroxymethyltransferase  reversible  mitochondrial | 5 6 7 8 Tetrahydrofolate + L Serine ⇌ H2O + 5 10 Methylenetetrahydrofolate + Glycine | mitochondrion | 2.1.2.1 | SHM1 | -
Glycine cleavage complex  lipoamide   mitochondrial | H + Glycine + Lipoamide ⇌ S aminomethyldihydrolipoamide + CO2 | mitochondrion | 1.4.4.2 | ((GCV1 and GCV2) and GCV3) and LPD1 | -
Glycine cleavage system  lipoamide  irreversible  mitochondrial | S aminomethyldihydrolipoamide + 5 6 7 8 Tetrahydrofolate → Dihydrolipoamide + Ammonium + 5 10 Methylenetetrahydrofolate | mitochondrion | 2.1.2.10 | ((GCV1 and GCV2) and GCV3) and LPD1 | -
5 aminolevulinate synthase | Succinyl CoA + H + Glycine → 5 Amino 4 oxopentanoate + CO2 + CoA | mitochondrion | 2.3.1.37 | HEM1 | -
Glycine cleavage complex  lipoylprotein   mitochondrial | Lipoylprotein + H + Glycine ⇌ CO2 + S Aminomethyldihydrolipoylprotein | mitochondrion | 1.4.4.2 | ((GCV1 and GCV2) and GCV3) and LPD1 | -
Glycine cleavage complex  lipoylprotein  irreversible  mitochondrial | 5 6 7 8 Tetrahydrofolate + S Aminomethyldihydrolipoylprotein → Ammonium + 5 10 Methylenetetrahydrofolate + Dihydrolipolprotein | mitochondrion | 2.1.2.10 | ((GCV1 and GCV2) and GCV3) and LPD1 | -
Glycine cleavage complex  lipoylprotein   mitochondrial | NAD+ + Dihydrolipolprotein ⇌ Lipoylprotein + H + Nicotinamide adenine dinucleotide reduced | mitochondrion | 1.8.1.4 | ((GCV1 and GCV2) and GCV3) and LPD1 | -

Genes: GCV1, GCV2, GCV3, LPD1, HEM1, SHM1